One subsystem of Path2Models BMID000000142145, a genome-scale metabolic model of Chlamydia trachomatis L2/434/Bu(i): 12 reactions and 3 genes.
The model assigns no subsystems; reactions are grouped by the KEGG pathway of their KEGG reaction, so a group may be only a fragment of its pathway. Arrows are two-way because the pipeline did not curate directions.

reaction | equation | compartment | EC | gene rule | PMID
5,10-Methylenetetrahydrofolate:glycine hydroxymethyltransferase | (6R)-5,10-methylenetetrahydrofolate + H2O + glycine <-> L-serine + (6S)-5,6,7,8-tetrahydrofolate | intracellular | 2.1.2.1 | MetaCyc_GJU4_458_MONOMER | -
Trimethylsulfonium:tetrahydrofolate N-methyltransferase | H(+) + 5-methyltetrahydrofolate(2-) + dimethyl sulfide <-> trimethylsulfonium + (6S)-5,6,7,8-tetrahydrofolate | intracellular | 2.1.1.19 | - | -
10-Formyltetrahydrofolate amidohydrolase | H2O + 10-formyltetrahydrofolate(2-) <-> H(+) + formate + (6S)-5,6,7,8-tetrahydrofolate | intracellular | 3.5.1.10 | - | -
Formate:tetrahydrofolate ligase (ADP-forming) | ATP + formate + (6S)-5,6,7,8-tetrahydrofolate <-> 10-formyltetrahydrofolate(2-) + ADP + phosphate | intracellular | 3.5.4.9, 6.3.4.3 | - | -
5,10-Methenyltetrahydrofolate 5-hydrolase (decyclizing) | H2O + (6R)-5,10-methenyltetrahydrofolate <-> H(+) + 10-formyltetrahydrofolate(2-) | intracellular | 3.5.4.9, 6.3.4.3 | MetaCyc_GJU4_82_MONOMER | -
5-Methyltetrahydrofolate:L-homocysteine S-methyltransferase | L-methionine zwitterion + (6S)-5,6,7,8-tetrahydrofolate <-> homocysteine zwitterion + 5-methyltetrahydrofolate(2-) | intracellular | 2.1.1.13, 2.1.1.14 | - | -
5-methyltetrahydrofolate:NAD+ oxidoreductase | H(+) + NADH(2-) + (6R)-5,10-methylenetetrahydrofolate <-> 5-methyltetrahydrofolate(2-) + NAD(+) | intracellular | 1.5.1.20 | - | -
5-methyltetrahydrofolate:ferredoxin oxidoreductase | 2 H(+) + 2 reduced ferredoxin + (6R)-5,10-methylenetetrahydrofolate <-> 2 oxidized ferredoxin + 5-methyltetrahydrofolate(2-) | intracellular | 1.5.7.1 | - | -
5,10-methylenetetrahydrofolate:NAD+ oxidoreductase | (6R)-5,10-methylenetetrahydrofolate + NAD(+) <-> NADH(2-) + (6R)-5,10-methenyltetrahydrofolate | intracellular | 1.5.1.15, 1.5.1.5 | MetaCyc_GJU4_82_MONOMER | -
5,10-methylenetetrahydrofolate:NADP+ oxidoreductase | (6R)-5,10-methylenetetrahydrofolate + NADP(+) <-> (6R)-5,10-methenyltetrahydrofolate + NADPH | intracellular | 1.5.1.5 | MetaCyc_GJU4_82_MONOMER | -
5,6,7,8-tetrahydrofolate:NADP+ oxidoreductase | H(+) + dihydrofolate(2-) + NADPH <-> NADP(+) + (6S)-5,6,7,8-tetrahydrofolate | intracellular | 1.5.1.3 | MetaCyc_GJU4_645_MONOMER | -
5,10-Methylenetetrahydrofolate:dUMP C-methyltransferase | (6R)-5,10-methylenetetrahydrofolate + dUMP <-> dTMP + dihydrofolate(2-) | intracellular | 2.1.1.45 | MetaCyc_GJU4_645_MONOMER | -

Subsystem: One carbon pool by folate